Cardiolipin Biosynthesis CL(a-13:0/a-21:0/i-19:0/i-22:0) (SMP0044861, PW045765)

Organism: Homo sapiens
Category: Disease

Reactions and transport
1. NADH + Dihydroxyacetone phosphate + Hydrogen Ion => NAD + Glycerol 3-phosphate; enzyme: Glycerol-3-phosphate dehydrogenase [NAD(+)], cytoplasmic (GPD1)
2. Anteisotridecanoyl-CoA + Glycerol 3-phosphate => Coenzyme A + LPA(a-13:0/0:0); enzyme: Glycerol-3-phosphate acyltransferase 1, mitochondrial (GPAM)
3. Anteisoheneicosanoyl-CoA + LPA(a-13:0/0:0) => Coenzyme A + PA(a-13:0/a-21:0); enzyme: 1-acyl-sn-glycerol-3-phosphate acyltransferase epsilon (AGPAT5)
4. Cytidine triphosphate + PA(a-13:0/a-21:0) => CDP-DG(a-13:0/a-21:0) + Pyrophosphate; enzyme: Phosphatidate cytidylyltransferase 2 (CDS2); EC 2.7.7.41
5. CDP-DG(a-13:0/a-21:0) + Glycerol 3-phosphate => Cytidine monophosphate + PGP(a-13:0/a-21:0); enzyme: CDP-diacylglycerol--glycerol-3-phosphate 3-phosphatidyltransferase, mitochondrial (PGS1); EC 2.7.8.5
6. PGP(a-13:0/a-21:0) + Water => PG(a-13:0/a-21:0) + Phosphate; enzyme: Phosphatidylglycerophosphatase and protein-tyrosine phosphatase 1 (PTPMT1)
7. PG(a-13:0/a-21:0) + CDP-DG(i-19:0/i-22:0) => Cytidine monophosphate + CL(a-13:0/a-21:0/i-19:0/i-22:0); enzyme: Cardiolipin synthase (CRLS1)

Linked pathways
Glycolysis via Dihydroxyacetone phosphate

Proteins
Phosphatidate cytidylyltransferase 2 (CDS2, O95674); Cardiolipin synthase (CRLS1, Q9UJA2); CDP-diacylglycerol--glycerol-3-phosphate 3-phosphatidyltransferase, mitochondrial (PGS1, Q32NB8); Glycerol-3-phosphate acyltransferase 1, mitochondrial (GPAM, Q9HCL2); Glycerol-3-phosphate dehydrogenase [NAD(+)], cytoplasmic (GPD1, P21695); Phosphatidylglycerophosphatase and protein-tyrosine phosphatase 1 (PTPMT1, Q8WUK0); 1-acyl-sn-glycerol-3-phosphate acyltransferase epsilon (AGPAT5, Q9NUQ2)

Metabolites
Anteisoheneicosanoyl-CoA; Anteisotridecanoyl-CoA; CDP-DG(a-13:0/a-21:0); CDP-DG(i-19:0/i-22:0); CL(a-13:0/a-21:0/i-19:0/i-22:0); Coenzyme A; Cytidine monophosphate; Cytidine triphosphate; Dihydroxyacetone phosphate; Glycerol 3-phosphate; Hydrogen Ion; LPA(a-13:0/0:0); NAD; NADH; PA(a-13:0/a-21:0); PG(a-13:0/a-21:0); PGP(a-13:0/a-21:0); Phosphate; Pyrophosphate; Water

Summary
Cardiolipin (CL) is an important component of the inner mitochondrial membrane where it constitutes about 20% of the total lipid composition. It is essential for the optimal function of numerous enzymes that are involved in mitochondrial energy metabolism. (Wikipedia) Cardiolipin biosynthesis occurs mainly in the mitochondria, but there also exists an alternative synthesis route for CDP-diacylglycerol that takes place in the endoplasmic reticulum. This second route may supplement this pathway. All membrane-localized enzymes are coloured dark green in the image. First, dihydroxyacetone phosphate (or glycerone phosphate) from glycolysis is used by the cytosolic enzyme glycerol-3-phosphate dehydrogenase [NAD(+)] to synthesize sn-glycerol 3-phosphate. Second, the mitochondrial outer membrane enzyme glycerol-3-phosphate acyltransferase esterifies an acyl-group to the sn-1 position of sn-glycerol 3-phosphate to form 1-acyl-sn-glycerol 3-phosphate (lysophosphatidic acid or LPA). Third, the enzyme 1-acyl-sn-glycerol-3-phosphate acyltransferase converts LPA into phosphatidic acid (PA or 1,2-diacyl-sn-glycerol 3-phosphate) by esterifying an acyl-group to the sn-2 position of the glycerol backbone. PA is then transferred to the inner mitochondrial membrane to continue cardiolipin synthesis. Fourth, magnesium-dependent phosphatidate cytidylyltransferase catalyzes the conversion of PA into CDP-diacylglycerol. Fifth, CDP-diacylglycerol--glycerol-3-phosphate 3-phosphatidyltransferase synthesizes phosphatidylglycerophosphate (PGP). Sixth, phosphatidylglycerophosphatase and protein-tyrosine phosphatase dephosphorylates PGP to form phosphatidylglycerol (PG). Last, cardiolipin synthase catalyzes the synthesis of cardiolipin by transferring a phosphatidyl group from a second CDP-diacylglycerol to PG. It requires a divalent metal cation cofactor. Newly synthesized cardiolipins undergo remodeling, a process carried out by the enzyme tafazzin. A mutated tafazzin gene disrupts this post-synthetic remodeling and causes Barth syndrome (BTHS), an X-linked human disease (PMID: 16973164). BTHS patients seem to lack acyl specificity and consequently, many potential cardiolipin species can exist (PMID: 16226238).

References
PMID 16678169, PMID 21173190, PMID 22409430, PMID 18238778, PMID 16460752, PMID 24549054, PMID 7772607, PMID 14702039, PMID 17974005